Fatty acid degradation in Legionella longbeachae serogroup 1 (strain NSW150)
Subsystem of Path2Models BMID000000140243, a genome-scale metabolic model of Legionella longbeachae serogroup 1 (strain NSW150). It holds 39 reactions and 31 genes.
The model assigns no subsystems; reactions are grouped by the KEGG pathway of their KEGG reaction, so a group may be only a fragment of its pathway. Arrows are two-way because the pipeline did not curate directions.

reaction | equation | compartment | EC | gene rule | PMID
Palmitoyl-CoA:oxygen 2-oxidoreductase | H(+) + palmitoyl-CoA + FAD ⇌ H(+) + FADH2 + (E)-hexadec-2-enoyl-CoA | intracellular | 1.3.3.6, 1.3.8.7, 1.3.8.8, 1.3.8.9, 1.3.99.-, 1.3.99.13, 1.3.99.3 | LLO_RS02375 [LLO_0463] or LLO_RS11480 [LLO_2258] | -
(S)-3-Hydroxyhexadecanoyl-CoA hydro-lyase | H2O + (E)-hexadec-2-enoyl-CoA ⇌ (S)-3-hydroxypalmitoyl-CoA | intracellular | 4.2.1.17, 4.2.1.74 | LLO_RS09265 [LLO_1816] | -
(S)-3-Hydroxyhexadecanoyl-CoA:NAD+ oxidoreductase | H(+) + NADH(2-) + 3-oxopalmitoyl-CoA(4-) ⇌ NAD(+) + (S)-3-hydroxypalmitoyl-CoA | intracellular | 1.1.1.211, 1.1.1.35 | LLO_RS09265 [LLO_1816] or LLO_RS11835 [LLO_2331] | -
(S)-3-Hydroxybutanoyl-CoA:NAD+ oxidoreductase | H(+) + NADH(2-) + acetoacetyl-CoA(4-) ⇌ (S)-3-hydroxybutanoyl-CoA(4-) + NAD(+) | intracellular | 1.1.1.157, 1.1.1.211, 1.1.1.35 | LLO_RS09265 [LLO_1816] or LLO_RS11835 [LLO_2331] | -
(S)-3-Hydroxybutanoyl-CoA hydro-lyase | H2O + crotonoyl-CoA(4-) ⇌ (S)-3-hydroxybutanoyl-CoA(4-) | intracellular | 4.2.1.-, 4.2.1.116, 4.2.1.17, 4.2.1.55 | LLO_RS09265 [LLO_1816] or LLO_RS04580 [LLO_0892] or MetaCyc_GJAR_951_MONOMER or MetaCyc_GJAR_1939_MONOMER | -
(S)-3-Hydroxybutanoyl-CoA 3-epimerase | (R)-3-hydroxybutanoyl-CoA(4-) ⇌ (S)-3-hydroxybutanoyl-CoA(4-) | intracellular | 5.1.2.3 | LLO_RS09265 [LLO_1816] | -
(S)-hydroxyhexanoyl-CoA:NAD+ oxidoreductase | H(+) + NADH(2-) + 3-oxohexanoyl-CoA ⇌ (S)-3-hydroxyhexanoyl-CoA + NAD(+) | intracellular | 1.1.1.211, 1.1.1.35 | LLO_RS09265 [LLO_1816] or LLO_RS11835 [LLO_2331] | -
(S)-Hydroxyhexanoyl-CoA hydro-lyase | H2O + trans-hex-2-enoyl-CoA ⇌ (S)-3-hydroxyhexanoyl-CoA | intracellular | 4.2.1.-, 4.2.1.17, 4.2.1.74 | LLO_RS09265 [LLO_1816] | -
(S)-hydroxyoctanoyl-CoA:NAD+ oxidoreductase | H(+) + NADH(2-) + 3-oxooctanoyl-CoA ⇌ (S)-3-hydroxyoctanoyl-CoA + NAD(+) | intracellular | 1.1.1.211, 1.1.1.35 | LLO_RS09265 [LLO_1816] or LLO_RS11835 [LLO_2331] | -
(S)-Hydroxyoctanoyl-CoA hydro-lyase | H2O + trans-oct-2-enoyl-CoA ⇌ (S)-3-hydroxyoctanoyl-CoA | intracellular | 4.2.1.17, 4.2.1.74 | LLO_RS09265 [LLO_1816] | -
(S)-hydroxydecanoyl-CoA:NAD+ oxidoreductase | H(+) + NADH(2-) + 3-oxodecanoyl-CoA ⇌ (S)-3-hydroxydecanoyl-CoA + NAD(+) | intracellular | 1.1.1.211, 1.1.1.35 | LLO_RS09265 [LLO_1816] or LLO_RS11835 [LLO_2331] | -
(S)-Hydroxydecanoyl-CoA hydro-lyase | H2O + trans-dec-2-enoyl-CoA ⇌ (S)-3-hydroxydecanoyl-CoA | intracellular | 4.2.1.17, 4.2.1.74 | LLO_RS09265 [LLO_1816] or MetaCyc_GJAR_951_MONOMER or MetaCyc_GJAR_1939_MONOMER or MetaCyc_GJAR_950_MONOMER or MetaCyc_GJAR_1149_MONOMER | -
(S)-3-hydroxydodecanoyl-CoA:NAD+ oxidoreductase | H(+) + NADH(2-) + 3-oxolauroyl-CoA ⇌ (S)-3-hydroxylauroyl-CoA + NAD(+) | intracellular | 1.1.1.211, 1.1.1.35 | LLO_RS09265 [LLO_1816] or LLO_RS11835 [LLO_2331] | -
(S)-3-Hydroxydodecanoyl-CoA hydro-lyase | H2O + trans-dodec-2-enoyl-CoA(4-) ⇌ (S)-3-hydroxylauroyl-CoA | intracellular | 4.2.1.17, 4.2.1.74 | LLO_RS09265 [LLO_1816] | -
primary_alcohol:NAD+ oxidoreductase | H(+) + NADH(2-) + aldehyde ⇌ NAD(+) + a primary alcohol | intracellular | 1.1.1.1, 1.1.1.71 | LLO_RS08030 [LLO_1570] or LLO_RS12580 [LLO_2480] or MetaCyc_GJAR_1191_MONOMER or MetaCyc_GJAR_1679_MONOMER or MetaCyc_GJAR_2665_MONOMER | -
Alkane,reduced-rubredoxin:oxygen 1-oxidoreductase | A + dioxygen + a reduced rubredoxin ⇌ H2O + an oxidized rubredoxin + a primary alcohol | intracellular | 1.14.15.3 | LLO_RS12100 [LLO_2382] | -
Fatty acid,reduced rubredoxin:oxygen oxidoreductase (omega-hydroxylating) | H2O + an oxidized rubredoxin + omega-hydroxy fatty acid ⇌ dioxygen + a reduced rubredoxin + fatty acid anion | intracellular | 1.14.15.3 | LLO_RS12100 [LLO_2382] | -
rubredoxin:NAD+ oxidoreductase | H(+) + 2 a reduced rubredoxin + NAD(+) ⇌ NADH(2-) + 2 an oxidized rubredoxin | intracellular | 1.18.1.1, 1.18.1.3, 1.18.1.4 | - | -
(S)-3-Hydroxytetradecanoyl-CoA:NAD+ oxidoreductase | H(+) + NADH(2-) + 3-oxotetradecanoyl-CoA ⇌ (S)-3-hydroxytetradecanoyl-CoA + NAD(+) | intracellular | 1.1.1.211, 1.1.1.35 | LLO_RS09265 [LLO_1816] or LLO_RS11835 [LLO_2331] | -
(S)-3-Hydroxytetradecanoyl-CoA hydro-lyase | H2O + trans-tetradec-2-enoyl-CoA ⇌ (S)-3-hydroxytetradecanoyl-CoA | intracellular | 4.2.1.17, 4.2.1.74 | LLO_RS09265 [LLO_1816] | -
Aldehyde:NAD+ oxidoreductase | H2O + aldehyde + NAD(+) ⇌ 2 H(+) + NADH(2-) + fatty acid anion | intracellular | 1.2.1.3, 1.2.1.5 | amaB [LLO_2332] or LLO_RS12620 [LLO_2488] or MetaCyc_GJAR_1928_MONOMER or MetaCyc_GJAR_2505_MONOMER or MetaCyc_GJAR_3376_MONOMER or MetaCyc_GJAR_1190_MONOMER or MetaCyc_GJAR_2673_MONOMER | -
Fatty acid,reduced-flavoprotein:oxygen oxidoreductase (omega-hydroxylating) | H2O + an oxidized flavoprotein + omega-hydroxy fatty acid ⇌ a reduced flavoprotein + dioxygen + fatty acid anion | intracellular | 1.14.15.3 | LLO_RS12100 [LLO_2382] | -
Decanoyl-CoA:(acceptor) 2,3-oxidoreductase | H(+) + FADH2 + trans-dec-2-enoyl-CoA ⇌ H(+) + decanoyl-CoA + FAD | intracellular | 1.3.3.6, 1.3.8.7, 1.3.8.8, 1.3.99.-, 1.3.99.13, 1.3.99.3 | LLO_RS02375 [LLO_0463] or LLO_RS11480 [LLO_2258] | -
Decanoyl-CoA:acetyl-CoA C-acyltransferase | CoA + 3-oxolauroyl-CoA ⇌ acetyl-CoA(4-) + decanoyl-CoA | intracellular | 2.3.1.155, 2.3.1.16, 2.3.1.9 | LLO_RS11830 [LLO_2330] | -
butanoyl-CoA:acetyl-CoA C-butanoyltransferase | CoA + 3-oxohexanoyl-CoA ⇌ acetyl-CoA(4-) + butanoyl-CoA | intracellular | 2.3.1.155, 2.3.1.16, 2.3.1.9 | LLO_RS05515 [LLO_1078] or LLO_RS09270 [LLO_1817] or LLO_RS11830 [LLO_2330] | -
Hexanoyl-CoA:acetyl-CoA C-acyltransferase | CoA + 3-oxooctanoyl-CoA ⇌ acetyl-CoA(4-) + hexanoyl-CoA | intracellular | 2.3.1.155, 2.3.1.16, 2.3.1.9 | LLO_RS11830 [LLO_2330] | -
Octanoyl-CoA:acetyl-CoA C-acyltransferase | CoA + 3-oxodecanoyl-CoA ⇌ acetyl-CoA(4-) + octanoyl-CoA(4-) | intracellular | 2.3.1.155, 2.3.1.16, 2.3.1.9 | LLO_RS11830 [LLO_2330] | -
Lauroyl-CoA:acetyl-CoA C-acyltransferase | CoA + 3-oxotetradecanoyl-CoA ⇌ acetyl-CoA(4-) + lauroyl-CoA(4-) | intracellular | 2.3.1.155, 2.3.1.16, 2.3.1.9 | LLO_RS11830 [LLO_2330] | -
myristoyl-CoA:acetylCoA C-myristoyltransferase | CoA + 3-oxopalmitoyl-CoA(4-) ⇌ acetyl-CoA(4-) + myristoyl-CoA(4-) | intracellular | 2.3.1.155, 2.3.1.16, 2.3.1.9 | LLO_RS11830 [LLO_2330] | -
Acetyl-CoA:acetyl-CoA C-acetyltransferase | CoA + acetoacetyl-CoA(4-) ⇌ 2 acetyl-CoA(4-) | intracellular | 2.3.1.16, 2.3.1.9 | LLO_RS05515 [LLO_1078] or LLO_RS09270 [LLO_1817] | -
Tetradecanoyl-CoA:(acceptor) 2,3-oxidoreductase | H(+) + myristoyl-CoA(4-) + FAD ⇌ H(+) + FADH2 + trans-tetradec-2-enoyl-CoA | intracellular | 1.3.3.6, 1.3.8.7, 1.3.8.8, 1.3.8.9, 1.3.99.-, 1.3.99.13, 1.3.99.3 | LLO_RS02375 [LLO_0463] or LLO_RS11480 [LLO_2258] | -
Lauroyl-CoA:(acceptor) 2,3-oxidoreductase | H(+) + lauroyl-CoA(4-) + FAD ⇌ H(+) + FADH2 + trans-dodec-2-enoyl-CoA(4-) | intracellular | 1.3.3.6, 1.3.8.7, 1.3.8.8, 1.3.99.-, 1.3.99.13, 1.3.99.3 | LLO_RS02375 [LLO_0463] or LLO_RS11480 [LLO_2258] | -
Octanoyl-CoA:oxygen 2-oxidoreductase | H(+) + octanoyl-CoA(4-) + FAD ⇌ H(+) + FADH2 + trans-oct-2-enoyl-CoA | intracellular | 1.3.3.6, 1.3.8.7, 1.3.8.8, 1.3.99.-, 1.3.99.13, 1.3.99.3 | LLO_RS02375 [LLO_0463] or LLO_RS11480 [LLO_2258] | -
Hexanoyl-CoA:(acceptor) 2,3-oxidoreductase | H(+) + FADH2 + trans-hex-2-enoyl-CoA ⇌ H(+) + hexanoyl-CoA + FAD | intracellular | 1.3.3.6, 1.3.8.1, 1.3.8.7, 1.3.8.8, 1.3.99.-, 1.3.99.13, 1.3.99.2, 1.3.99.3 | LLO_RS02375 [LLO_0463] or LLO_RS11480 [LLO_2258] | -
Butanoyl-CoA:oxygen 2-oxidoreductase | H(+) + crotonoyl-CoA(4-) + FADH2 ⇌ H(+) + butanoyl-CoA + FAD | intracellular | 1.3.3.6, 1.3.8.1, 1.3.8.7, 1.3.99.-, 1.3.99.2, 1.3.99.3 | LLO_RS02375 [LLO_0463] or LLO_RS11480 [LLO_2258] | -
Long-chain-fatty-acid:[acyl-carrier-protein] ligase (AMP-forming) | ATP + oleate + holo-[acyl-carrier protein] ⇌ diphosphate(3-) + AMP + acyl-[acyl-carrier protein] | intracellular | 6.2.1.20 | LLO_RS13840 [LLO_2730] | -
Palmitate:CoA ligase (AMP-forming) | diphosphate(3-) + AMP + palmitoyl-CoA ⇌ palmitate + CoA + ATP | intracellular | 6.2.1.12, 6.2.1.3 | LLO_RS07790 [LLO_1522] or LLO_RS13205 [LLO_2606] or MetaCyc_GJAR_2799_MONOMER or MetaCyc_GJAR_2800_MONOMER | -
cis,cis-3,6-Dodecadienoyl-CoA delta3-cis-delta2-trans-isomerase | trans,cis-Lauro-2,6-dienoyl-CoA ⇌ cis,cis-3,6-Dodecadienoyl-CoA | intracellular | 5.3.3.8 | LLO_RS09265 [LLO_1816] | -
Glutaryl-CoA:(acceptor) 2,3-oxidoreductase (decarboxylating) | H(+) + CO(2) + crotonoyl-CoA(4-) + FADH2 ⇌ 2 H(+) + glutaryl-CoA(5-) + FAD | intracellular | 1.3.8.6, 1.3.99.7 | LLO_RS03300 [LLO_0637] | -

Genes: LLO_RS02375, LLO_RS11480, LLO_RS09265, LLO_RS11835, LLO_RS04580, MetaCyc_GJAR_951_MONOMER, MetaCyc_GJAR_1939_MONOMER, LLO_RS13840, LLO_RS05515, LLO_RS09270, LLO_RS11830, MetaCyc_GJAR_950_MONOMER, MetaCyc_GJAR_1149_MONOMER, LLO_RS12100, LLO_RS08030, LLO_RS12580, MetaCyc_GJAR_1191_MONOMER, MetaCyc_GJAR_1679_MONOMER, MetaCyc_GJAR_2665_MONOMER, LLO_RS03300, amaB, LLO_RS12620, MetaCyc_GJAR_1928_MONOMER, MetaCyc_GJAR_2505_MONOMER, MetaCyc_GJAR_3376_MONOMER, MetaCyc_GJAR_1190_MONOMER, MetaCyc_GJAR_2673_MONOMER, LLO_RS07790, LLO_RS13205, MetaCyc_GJAR_2799_MONOMER, MetaCyc_GJAR_2800_MONOMER